Exchange and demand reactions in Gardnerella vaginalis ATCC 14019
Subsystem of 525284.18 (emmamglass/Gardnerella_Pangenome), a genome-scale metabolic model of Gardnerella vaginalis ATCC 14019. It holds 46 reactions.

Boundary reactions, extracellular, both ways: K+; Ca2+; 3MOP; Fe2+; L-Histidine; Squalene 2,3-oxide; TPP; Dethiobiotin; Mg; Tetrathionate; Na+; Co3+; FADH2; Mn2+; Manganese(IV) oxide; 4MOP; H+; O2; methymenaquinol 7; Ubiquinone-8; Phosphate; D-mannose-6-phosphate; L-Alanine; L-Arginine; L-Asparagine; L-Aspartate; L-Cysteine; L-Glutamine; L-Glutamate; Glycine; L-Isoleucine; L-Leucine; L-Lysine; L-Methionine; L-Phenylalanine; L-Proline; L-Serine; L-Threonine; L-Tryptophan; L-Tyrosine; L-Valine; D-Glucose; Co2+; Cl-; Histidine.

Boundary reactions, cytosol, leaves the system: Biomass.